SRR9275057.asm1 (Gibbons-Lab/2021_microbiome_course_data): Mannan Metabolism
Organism: an organism or community that the file does not name
7 reactions and 1 gene.
The model file names no subsystems; reactions are grouped by the subsystem or pathway that their identifiers have in BiGG, VMH, KEGG or MetaCyc, so a group may be only a fragment of its pathway.

reaction | equation | compartment | EC | gene rule | PMID
Hydrolysis of galactomannan | Galactomannan(n=4 repeat units mannose, alpha-1,4 man) + 3 H2O -> D-Galactose + 3 D-Mannose | cytosol | - | k141_113_8 | -
Hydrolysis of galactomannan | Galactomannan(n=6 repeat units mannose, alpha-1,4 man) + 5 H2O -> 2 D-Galactose + 4 D-Mannose | cytosol | - | k141_113_8 | -
Hydrolysis of glucomannan | Glucomannan (n=4 repeat units, glc beta-1,4 man) + 3 H2O -> D-Glucose + 3 D-Mannose | cytosol | - | k141_113_8 | -
Hydrolysis of glucomannan | Glucomannan (n=6 repeat units, glc beta-1,4 man) + 5 H2O -> 2 D-Glucose + 4 D-Mannose | cytosol | - | k141_113_8 | -
Mannase | H2O + Mannotetraose -> D-Mannose + Mannotriose (beta-1,4) | cytosol | - | k141_113_8 | -
Mannase | H2O + Mannotriose (beta-1,4) -> D-Mannose + Mannobiose (beta-1,4) | cytosol | - | k141_113_8 | -
Mannase | H2O + Mannobiose (beta-1,4) -> 2 D-Mannose | cytosol | - | k141_113_8 | -